SRR9206512.asm1 (Gibbons-Lab/2021_microbiome_course_data): Riboflavin metabolism
Organism: an organism or community that the file does not name
3 reactions and 4 genes.
The model file names no subsystems; reactions are grouped by the subsystem or pathway that their identifiers have in BiGG, VMH, KEGG or MetaCyc, so a group may be only a fragment of its pathway.

reaction | equation | compartment | EC | gene rule | PMID
ACP1_FMN: Acid phosphatase (FMN) | FMN C17H19N4O9P + H2O → Phosphate + Riboflavin C17H20N4O6 | cytosol | 3.1.3.102, 3.1.3.2 | k141_64_10 or k141_78_66 | -
GTPCII: GTP cyclohydrolase II | GTP + 3 H2O → 2 5 Diamino 6 hydroxy 4 5 phosphoribosylamino pyrimidine + Formate + 2 H+ + Diphosphate | cytosol | - | k141_187_30 | -
DHPPDA: Diaminohydroxyphosphoribosylaminopyrimidine deaminase | 2 5 Diamino 6 hydroxy 4 5 phosphoribosylamino pyrimidine + H2O + H+ → 5-Amino-6-(5'-phosphoribosylamino)uracil + Ammonium | cytosol | - | k141_130_85 | -